L-glutamate degradation V (via hydroxyglutarate) in an organism or community that the file does not name
Subsystem of output_pathwaytools_IAI1 (PaulineGHG/aucomana), a genome-scale metabolic model of an organism or community that the file does not name. It holds 3 reactions and 9 genes.

- 2 acetyl-CoA <-> CoA + acetoacetyl-CoA in the cytosol. putative acetyl-CoA acetyltransferase, encoded by (ECIAI1_1397) or (ECIAI1_4038) or (ECIAI1_2419) or (ECIAI1_2954) or (ECIAI1_1489).
- (S)-3-hydroxybutanoyl-CoA + NAD+ <-> acetoacetyl-CoA + NADH + H+ in the cytosol. putative 3-hydroxyacyl-CoA dehydrogenase, encoded by (ECIAI1_4039) or (ECIAI1_1488) or (ECIAI1_2418).
- (R)-2-hydroxyglutaryl-CoA -> H2O + (E)-glutaconyl-CoA in the cytosol. putative 2-hydroxyglutaryl-CoA dehydratase (hgdB-like), encoded by ECIAI1_4553.